Ether lipid metabolism - Citrobacter freundii complex sp. CFNIH3
KEGG pathway cfq00565
Organism: Citrobacter freundii complex sp. CFNIH3 (Prokaryotes > Bacteria > Enterobacteria > Citrobacter)
The steps and any description are KEGG's general ones. This genome's genes are matched to them by orthology.
Class: Metabolism > Lipid metabolism

## Reactions
O-1-Alk-1-enyl-2-acyl-sn-glycero-3-phosphoethanolamine => 1-(1-Alkenyl)-sn-glycero-3-phosphoethanolamine. O-1-Alk-1-enyl-2-acyl-sn-glycero-3-phosphoethanolamine + H2O <=> 1-(1-Alkenyl)-sn-glycero-3-phosphoethanolamine + Carboxylate (R07379, EC 3.1.1.4). Catalysed by phospholipase A1/A2: C2U38_25490.
1-Radyl-2-acyl-sn-glycero-3-phosphocholine => 1-Organyl-2-lyso-sn-glycero-3-phosphocholine. 1-Radyl-2-acyl-sn-glycero-3-phosphocholine + H2O <=> 1-Organyl-2-lyso-sn-glycero-3-phosphocholine + Carboxylate (R07387, EC 3.1.1.4). Catalysed by phospholipase A1/A2: C2U38_25490.
